Pyrimidine synthesis in Escherichia coli KTE87
Subsystem of AGORA2 Escherichia coli KTE87, a genome-scale metabolic model of Escherichia coli KTE87, version 2.01. It holds 23 reactions and 22 genes.

1. Carbamoyl-Phosphate Synthase (Glutamine-Hydrolysing), EC 6.3.5.5
   2 ATP + L-glutamine + H2O + Bicarbonate => 2 ADP + Carbamoyl phosphate + L-glutamate + 2 H+ + phosphate  (cytosol)
   Genes: 1182692.3.405_4.peg or 1182692.3.406_1.peg

2. aspartate carbamoyltransferase, EC 2.1.3.2
   L-aspartate + Carbamoyl phosphate => N-Carbamoyl-L-aspartate + H+ + phosphate  (cytosol)
   Genes: 1182692.3.168_5.peg

3. Dihydroorotase, EC 3.5.2.3
   (S)-dihydroorotate + H2O <=> N-Carbamoyl-L-aspartate + H+  (cytosol)
   Genes: 1182692.3.1580_6.peg

4. CTP Synthase (Glutamine), EC 6.3.4.2
   ATP + L-glutamine + H2O + UTP => ADP + CTP + L-glutamate + 2 H+ + phosphate  (cytosol)
   Genes: 1182692.3.3427_19.peg

5. dihydoorotic acid dehydrogenase (quinone8), EC 1.3.5.2
   (S)-dihydroorotate + Ubiquinone-8 => Orotate + Ubiquinol-8  (cytosol)
   Genes: 1182692.3.1467_7.peg

6. Orotidine-5-phosphate pyrophosphate phosphoribosyltransferase, EC 2.4.2.10
   Orotate + 5-Phospho-alpha-D-ribose 1-diphosphate => Orotidine 5-phosphate + Diphosphate  (cytosol)
   Genes: 1182692.3.4458_13.peg

7. Orotidine-5-Phosphate Decarboxylase, EC 4.1.1.23
   H+ + Orotidine 5-phosphate => CO2 + UMP  (cytosol)
   Genes: 1182692.3.1854_14.peg

8. dihydroorotic acid (menaquinone-8), EC 1.3.5.2
   (S)-dihydroorotate + Menaquinone 8 => Menaquinol 8 + Orotate  (cytosol)
   Genes: 1182692.3.1467_7.peg

9. Uridine Kinase (ATP:Uridine), EC 2.7.1.213, 2.7.1.48
   ATP + Uridine => ADP + H+ + UMP  (cytosol)
   Genes: A1W7_RS11210 or WP_001295424.1 or (WP_000808349.1 or A1W7_RS07895)

10. cytidine kinase (dCTP:Cytidine), EC 2.7.1.48
   Cytidine + dCTP => CMP + dCDP + H+  (cytosol)
   Genes: A1W7_RS11210 or (WP_000808349.1 or A1W7_RS07895)

11. cytidine kinase (dUTP:Cytidine), EC 2.7.1.48
   Cytidine + dUTP => CMP + dUDP + H+  (cytosol)
   Genes: A1W7_RS11210 or (WP_000808349.1 or A1W7_RS07895)

12. cytidine kinase (dATP:Cytidine), EC 2.7.1.48
   Cytidine + dATP => CMP + dADP + H+  (cytosol)
   Genes: A1W7_RS11210 or (A1W7_RS07895 or WP_000808349.1)

13. cytidine kinase (dGTP:Cytidine), EC 2.7.1.48
   Cytidine + dGTP => CMP + dGDP + H+  (cytosol)
   Genes: A1W7_RS11210 or (WP_000808349.1 or A1W7_RS07895)

14. cytidine kinase (dTTP:Cytidine), EC 2.7.1.48
   Cytidine + dTTP => CMP + dTDP + H+  (cytosol)
   Genes: A1W7_RS11210 or (WP_000808349.1 or A1W7_RS07895)

15. uridine kinase (GTP:Uridine), EC 2.7.1.48
   GTP + Uridine => GDP + H+ + UMP  (cytosol)
   Genes: A1W7_RS11210 or WP_001295424.1 or (A1W7_RS07895 or WP_000808349.1)

16. uridine kinase (ITP:Uridine), EC 2.7.1.48
   ITP(3-) + Uridine => H+ + IDP(3-) + UMP  (cytosol)
   Genes: A1W7_RS11210 or WP_001295424.1 or (A1W7_RS07895 or WP_000808349.1)

17. uridine kinase (UTP:Uridine), EC 2.7.1.48
   Uridine + UTP => H+ + UDP + UMP  (cytosol)
   Genes: A1W7_RS11210 or (A1W7_RS07895 or WP_000808349.1)

18. uridine kinase (dCTP:Uridine), EC 2.7.1.48
   dCTP + Uridine => dCDP + H+ + UMP  (cytosol)
   Genes: A1W7_RS11210 or (A1W7_RS07895 or WP_000808349.1)

19. uridine kinase (dUTP:Uridine), EC 2.7.1.48
   dUTP + Uridine => dUDP + H+ + UMP  (cytosol)
   Genes: A1W7_RS11210 or (A1W7_RS07895 or WP_000808349.1)

20. uridine kinase (dATP:Uridine), EC 2.7.1.48
   dATP + Uridine => dADP + H+ + UMP  (cytosol)
   Genes: A1W7_RS11210 or (WP_000808349.1 or A1W7_RS07895)

21. uridine kinase (dGTP:Uridine), EC 2.7.1.48
   dGTP + Uridine => dGDP + H+ + UMP  (cytosol)
   Genes: A1W7_RS11210 or (A1W7_RS07895 or WP_000808349.1)

22. uridine kinase (dTTP:Uridine), EC 2.7.1.48
   dTTP + Uridine => dTDP + H+ + UMP  (cytosol)
   Genes: A1W7_RS11210 or (A1W7_RS07895 or WP_000808349.1)

23. yUMP synthetase, EC 4.2.1.70
   alpha-D-Ribose 5-phosphate + uracil <=> H2O + Pseudouridine 5-phosphate  (cytosol)
   Genes: (A1W7_RS05535 and A1W7_RS09925) or (A1W7_RS16365 and (A1W7_RS08720 or WP_000079112.1) and A1W7_RS15505 and A1W7_RS10655 and A1W7_RS21950 and (WP_000846350.1 or A1W7_RS16610))

Genes: 1182692.3.168_5.peg, 1182692.3.405_4.peg, 1182692.3.406_1.peg, 1182692.3.3427_19.peg, 1182692.3.1467_7.peg, 1182692.3.1580_6.peg, 1182692.3.1854_14.peg, 1182692.3.4458_13.peg, A1W7_RS11210, WP_001295424.1, WP_000808349.1, A1W7_RS07895, A1W7_RS05535, A1W7_RS09925, A1W7_RS16365, A1W7_RS08720, WP_000079112.1, A1W7_RS15505, A1W7_RS10655, A1W7_RS21950, WP_000846350.1, A1W7_RS16610